One subsystem of BiGGr 562_47724, a genome-scale metabolic model of Escherichia coli (genome 562.47724): 145 reactions and 131 genes.
The model file names no subsystems; reactions are grouped by the subsystem or pathway that their identifiers have in BiGG, VMH, KEGG or MetaCyc, so a group may be only a fragment of its pathway.

1. 3,4-Dihydroxy-2-butanone-4-phosphate synthase, EC 4.1.99.12
   D-ribulose 5-phosphate(2-) -> (2S)-2-hydroxy-3-oxobutyl phosphate(2-) + formate + hydron  (cytosol)
   Genes: AGOBELDC_02277

2. 5-amino-6-(5-phosphoribosylamino)uracil reductase, EC 1.1.1.193
   5-amino-6-(5-phospho-D-ribosylamino)uracil(2-) + hydron + NADPH(4-) -> 5-amino-6-(5-phosphoribitylamino)uracil(2-) + NADP(3-)  (cytosol)
   Genes: AGOBELDC_04178

3. pyrimidine phosphatase, EC 3.1.3.-, 3.1.3.104
   5-amino-6-(5-phosphoribitylamino)uracil(2-) + H2O -> 5-amino-6-(D-ribitylamino)uracil + phosphate  (cytosol)
   Genes: AGOBELDC_04589 or AGOBELDC_03048

4. glutathione oxidoreductase, EC 1.8.1.7
   glutathione disulfide(2-) + hydron + NADPH(4-) <-> 2 glutathionate(1-) + NADP(3-)  (cytosol)
   Genes: AGOBELDC_02720

5. formaldehyde glutathione ligase (spontaneous), EC 4.4.1.22
   formaldehyde + glutathionate(1-) <-> S-(hydroxymethyl)glutathione(1-)  (cytosol)
   Genes: none (spontaneous)

6. formaldehyde dehydrogenase, EC 1.1.1, 1.1.1.284
   S-(hydroxymethyl)glutathione(1-) + NAD(1-) <-> S-formylglutathionate(1-) + hydron + NADH(2-)  (cytosol)
   Genes: AGOBELDC_04132

7. S-Formylglutathione hydralase, EC 3.1.2.12
   S-formylglutathionate(1-) + H2O -> formate + glutathionate(1-) + hydron  (cytosol)
   Genes: AGOBELDC_01408 or AGOBELDC_04131

8. coproporphyrinogen oxidase (O2 required), EC 1.3.3.3
   coproporphyrinogen III(4-) + 2 hydron + dioxygen -> 2 CO2 + 2 H2O + protoporphyrinogen(2-)  (cytosol)
   Genes: AGOBELDC_01667

9. protoporphyrinogen oxidase (aerobic), EC 1.3.3.4
   1.5 dioxygen + protoporphyrinogen(2-) -> 3 H2O + protoporphyrinate  (cytosol)
   Genes: AGOBELDC_03104

10. Ferrochelatase, EC 4.99.1.1
   iron(2+) + protoporphyrinate -> 2 hydron + ferroheme b(2-)  (cytosol)
   Genes: AGOBELDC_04238 or AGOBELDC_01662 or AGOBELDC_00161

11. uroporphyrinogen decarboxylase (uroporphyrinogen III), EC 4.1.1.37
   4 hydron + uroporphyrinogen III(8-) -> 4 CO2 + coproporphyrinogen III(4-)  (cytosol)
   Genes: AGOBELDC_03255

12. Oxygen Independent coproporphyrinogen-III oxidase, EC 1.3.98.3, 1.3.99.22
   2 (S)-S-adenosyl-L-methionine + coproporphyrinogen III(4-) -> 2 CO2 + 2 5'-deoxyadenosine + 2 L-methionine + protoporphyrinogen(2-)  (cytosol)
   Genes: AGOBELDC_02729

13. 5'-deoxyadenosine nuclosidase
   5'-deoxyadenosine + H2O -> 5-deoxy-D-ribose + adenine  (cytosol)
   Genes: AGOBELDC_03929

14. protoporphyrinogen oxidase (anaerobic), EC 1.3.3.4
   3 fumarate(2-) + protoporphyrinogen(2-) -> protoporphyrinate + 3 succinate(2-)  (cytosol)
   Genes: AGOBELDC_03104

15. thiamine-phosphate diphosphorylase, EC 2.5.1.3
   4-amino-2-methyl-5-diphosphonatooxymethylpyrimidine(3-) + 4-methyl-5-(2-phosphonatooxyethyl)thiazole(2-) + hydron -> diphosphate(3-) + thiamine(1+) monophosphate(2-)  (cytosol)
   Genes: AGOBELDC_03251

16. (L-seryl)adenylate synthase
   ATP(4-) + hydron + L-serine <-> diphosphate(3-) + L-seryl-AMP  (cytosol)
   Genes: AGOBELDC_04332

17. enterochelin synthase
   3 2,3-dihydroxybenzoyl 5'-adenylate(1-) + 3 L-seryl-AMP -> 6 adenosine 5'-monophosphate(2-) + enterobactin + 9 hydron  (cytosol)
   Genes: AGOBELDC_04328

18. phosphopantothenoylcysteine decarboxylase, EC 4.1.1.36
   N-[(R)-4-phosphonatopantothenoyl]-L-cysteinate(3-) + hydron -> CO2 + D-pantetheine 4'-phosphate(2-)  (cytosol)
   Genes: AGOBELDC_02869

19. pantetheine-phosphate adenylyltransferase, EC 2.7.7.3
   ATP(4-) + hydron + D-pantetheine 4'-phosphate(2-) -> 3'-dephospho-CoA(2-) + diphosphate(3-)  (cytosol)
   Genes: AGOBELDC_02864

20. dephospho-CoA kinase, EC 2.7.1.24
   ATP(4-) + 3'-dephospho-CoA(2-) -> ADP(3-) + coenzyme A(4-) + hydron  (cytosol)
   Genes: AGOBELDC_03864

21. ThDP adenylyl transferase, EC 2.7.7
   ADP(3-) + hydron + thiamine(1+) diphosphate(3-) -> adenosine thiamine triphosphate(2-) + phosphate  (cytosol)

22. o-succinylbenzoate-CoA ligase, EC 6.2.1.26
   ATP(4-) + coenzyme A(4-) + 2-succinatobenzoate -> adenosine 5'-monophosphate(2-) + diphosphate(3-) + 4-(2-carboxyphenyl)-4-oxobutanoyl-CoA(5-)  (cytosol)
   Genes: AGOBELDC_01516

23. 1,4-dihydroxy-2-napthoyl-CoA synthase
   hydron + 4-(2-carboxyphenyl)-4-oxobutanoyl-CoA(5-) -> 1,4-dihydroxy-2-naphthoyl-CoA(4-) + H2O  (cytosol)
   Genes: AGOBELDC_01518

24. 1,4-dihydroxy-2-napthoyl-CoA thioesterase
   1,4-dihydroxy-2-naphthoyl-CoA(4-) + H2O -> coenzyme A(4-) + 1,4-dihydroxy-2-naphthoate + hydron  (cytosol)
   Genes: AGOBELDC_00791

25. 1,4-dihydroxy-2-naphthoate octaprenyltransferase, EC 2.5.1.74
   1,4-dihydroxy-2-naphthoate + hydron + all-trans-octaprenyl diphosphate(3-) -> 2-demethylmenaquinol-8 + CO2 + diphosphate(3-)  (cytosol)
   Genes: AGOBELDC_03185

26. S-adenosylmethione:2-demthylmenaquinole methyltransferase (menaquinone 8), EC 2.1.1.163
   2-demethylmenaquinol-8 + (S)-S-adenosyl-L-methionine -> S-adenosyl-L-homocysteine zwitterion + hydron + menaquinol-8  (cytosol)
   Genes: AGOBELDC_03089

27. nicotinamide-nucleotide adenylyltransferase, EC 2.7.7.1, 2.7.7.18
   ATP(4-) + hydron + NMN(-) -> NAD(1-) + diphosphate(3-)  (cytosol)
   Genes: AGOBELDC_03747 or AGOBELDC_04384

28. NAD kinase, EC 2.7.1.23
   ATP(4-) + NAD(1-) -> ADP(3-) + hydron + NADP(3-)  (cytosol)
   Genes: AGOBELDC_01824

29. 2,3-dihydro-2,3-dihydroxybenzoate dehydrogenase, EC 1.3.1.28
   2,3-dihydroxy-2,3-dihydrobenzoate + NAD(1-) <-> 2,3-dihydroxybenzoate + hydron + NADH(2-)  (cytosol)
   Genes: AGOBELDC_04342

30. 2,3-dihydroxybenzoate adenylate synthase, EC 2.7.7.58
   2,3-dihydroxybenzoate + ATP(4-) + hydron -> 2,3-dihydroxybenzoyl 5'-adenylate(1-) + diphosphate(3-)  (cytosol)
   Genes: AGOBELDC_04340

31. 1-deoxy-D-xylulose 5-phosphate synthase, EC 2.2.1.7
   glyceraldehyde 3-phosphate(2-) + hydron + pyruvate -> CO2 + 1-deoxy-D-xylulose 5-phosphate(2-)  (cytosol)
   Genes: AGOBELDC_04327

32. 1-deoxy-D-xylulose reductoisomerase, EC 1.1.1.267
   1-deoxy-D-xylulose 5-phosphate(2-) + hydron + NADPH(4-) -> 2-C-methyl-D-erythritol 4-phosphate(2-) + NADP(3-)  (cytosol)
   Genes: AGOBELDC_03941

33. 2-C-methyl-D-erythritol 4-phosphate cytidylyltransferase, EC 2.7.7.60
   2-C-methyl-D-erythritol 4-phosphate(2-) + CTP(4-) + hydron -> 4-CDP-2-C-methyl-D-erythritol(2-) + diphosphate(3-)  (cytosol)
   Genes: AGOBELDC_01924

34. 4-(cytidine 5'-diphospho)-2-C-methyl-D-erythritol kinase, EC 2.7.1.148
   4-CDP-2-C-methyl-D-erythritol(2-) + ATP(4-) -> 4-CDP-2-C-methyl-D-erythritol 2-phosphate(4-) + ADP(3-) + hydron  (cytosol)
   Genes: AGOBELDC_00422

35. 2-C-methyl-D-erythritol 2,4-cyclodiphosphate synthase, EC 4.6.1.12
   4-CDP-2-C-methyl-D-erythritol 2-phosphate(4-) -> 2-C-methyl-D-erythritol 2,4-cyclic diphosphate(2-) + cytidine 5'-monophosphate(2-)  (cytosol)
   Genes: AGOBELDC_01923

36. nicotinate-nucleotide diphosphorylase (carboxylating), EC 2.4.2.19
   2 hydron + 5-O-phosphonato-alpha-D-ribofuranosyl diphosphate(5-) + quinolinate(2-) -> CO2 + nicotinate D-ribonucleotide(2-) + diphosphate(3-)  (cytosol)
   Genes: AGOBELDC_03869

37. Nicotinate-nucleotide dimethylbenzimidazole phosphoribosyltransferase, EC 2.4.2.21
   5,6-dimethylbenzimidazole + nicotinate D-ribonucleotide(2-) -> alpha-ribazole 5'-phosphate(2-) + hydron + nicotinate  (cytosol)
   Genes: AGOBELDC_01213

38. alpha-ribazole 5-phosphate phosphatase, EC 3.1.3.73
   alpha-ribazole 5'-phosphate(2-) + H2O -> phosphate + alpha-ribazole  (cytosol)
   Genes: AGOBELDC_04383

39. Adenosylcobalamin 5'-phosphate synthase, EC 2.7.8.26
   adenosylcobinamide guanosyl diphosphate(1-) + alpha-ribazole -> cobamamide + guanosine 5'-monophosphate(2-) + hydron  (cytosol)
   Genes: AGOBELDC_01214

40. cob(I)alamin adenosyltransferase, EC 2.5.1.17
   ATP(4-) + cob(I)alamin(1-) + hydron <-> cobamamide + triphosphate(4-)  (cytosol)
   Genes: AGOBELDC_00491

41. Cobinamide adenyltransferase, EC 2.5.1.17
   ATP(4-) + cobinamide + hydron <-> adenosylcobinamide + triphosphate(4-)  (cytosol)
   Genes: AGOBELDC_00491

42. Adenosyl cobinamide kinase, EC 2.7.1.156
   adenosylcobinamide + ATP(4-) -> adenosylcobinamide phosphate(1-) + ADP(3-) + hydron  (cytosol)
   Genes: AGOBELDC_01215

43. Adenosyl cobinamide phosphate guanyltransferase, EC 2.7.7.62
   adenosylcobinamide phosphate(1-) + GTP(4-) + hydron -> adenosylcobinamide guanosyl diphosphate(1-) + diphosphate(3-)  (cytosol)
   Genes: AGOBELDC_01215

44. Octaprenyl-hydroxybenzoate decarboxylase, EC 4.1.1.98
   4-hydroxy-3-octaprenylbenzoate + hydron -> 2-octaprenylphenol + CO2  (cytosol)
   Genes: AGOBELDC_01563

45. 2-Octaprenylphenol hydroxylase (anaerobic)
   2-octaprenylphenol + 2 ATP(4-) + 3 H2O + NAD(1-) -> 3-(all-trans-octaprenyl)benzene-1,2-diol + 2 ADP(3-) + 3 hydron + NADH(2-) + 2 phosphate  (cytosol)

46. 2-octaprenyl-6-hydroxyphenol methylase, EC 2.1.1.222
   3-(all-trans-octaprenyl)benzene-1,2-diol + (S)-S-adenosyl-L-methionine -> 2-methoxy-6-(all-trans-octaprenyl)phenol + S-adenosyl-L-homocysteine zwitterion + hydron  (cytosol)
   Genes: AGOBELDC_01487

47. 2-octaprenyl-6-methoxyphenol hydroxylase (NADPH)
   2-methoxy-6-(all-trans-octaprenyl)phenol + hydron + NADPH(4-) + dioxygen -> 6-methoxy-2-octaprenylhydroquinone + H2O + NADP(3-)  (cytosol)
   Genes: AGOBELDC_02100

48. 2-Octaprenyl-6-methoxy-benzoquinol methylase, EC 2.1.1.201
   6-methoxy-2-octaprenylhydroquinone + (S)-S-adenosyl-L-methionine -> 5-methoxy-2-methyl-3-octaprenylhydroquinone + S-adenosyl-L-homocysteine zwitterion + hydron  (cytosol)
   Genes: AGOBELDC_03089

49. 2-Octaprenyl-3-methyl-6-methoxy-1,4-benzoquinol hydroxylase (anaerobic)
   5-methoxy-2-methyl-3-octaprenylhydroquinone + 2 ATP(4-) + 3 H2O + NAD(1-) -> 3-demethylubiquinol-8 + 2 ADP(3-) + 3 hydron + NADH(2-) + 2 phosphate  (cytosol)

50. 3-Dimethylubiquinonol 3-methyltransferase, EC 2.1.1.64
   3-demethylubiquinol-8 + (S)-S-adenosyl-L-methionine -> S-adenosyl-L-homocysteine zwitterion + hydron + ubiquinol-8  (cytosol)
   Genes: AGOBELDC_01487

51. 1-hydroxy-2-methyl-2-(E)-butenyl 4-diphosphate reductase (dmpp), EC 1.17.1.2
   (2E)-4-hydroxy-3-methylbut-2-enyl diphosphate(3-) + hydron + NADH(2-) -> prenyl diphosphate(3-) + H2O + NAD(1-)  (cytosol)
   Genes: AGOBELDC_03786

52. dimethylallyltranstransferase, EC 2.5.1.1
   prenyl diphosphate(3-) + isopentenyl diphosphate(3-) -> geranyl diphosphate(3-) + diphosphate(3-)  (cytosol)
   Genes: AGOBELDC_04185

53. geranyltranstransferase, EC 2.5.1.10
   geranyl diphosphate(3-) + isopentenyl diphosphate(3-) -> 2-trans,6-trans-farnesyl diphosphate(3-) + diphosphate(3-)  (cytosol)
   Genes: AGOBELDC_04185

54. Undecaprenyl diphosphate synthase, EC 2.5.1, 2.5.1.31, 2.5.1.
   2-trans,6-trans-farnesyl diphosphate(3-) + 8 isopentenyl diphosphate(3-) -> 8 diphosphate(3-) + ditrans,polycis-undecaprenyl diphosphate(3-)  (cytosol)
   Genes: AGOBELDC_03942

55. Octaprenyl pyrophosphate synthase, EC 2.5.1.90
   2-trans,6-trans-farnesyl diphosphate(3-) + 5 isopentenyl diphosphate(3-) -> all-trans-octaprenyl diphosphate(3-) + 5 diphosphate(3-)  (cytosol)
   Genes: AGOBELDC_02413

56. Hydroxybenzoate octaprenyltransferase, EC 2.5.1.39
   4-hydroxybenzoate + all-trans-octaprenyl diphosphate(3-) -> 4-hydroxy-3-octaprenylbenzoate + diphosphate(3-)  (cytosol)
   Genes: AGOBELDC_03305

57. isopentenyl-diphosphate D-isomerase, EC 5.3.3.2
   isopentenyl diphosphate(3-) <-> prenyl diphosphate(3-)  (cytosol)
   Genes: AGOBELDC_02083

58. NAD nucleosidase, EC 3.2.2.5, 3.2.2.6, 3.5.1.-
   H2O + NAD(1-) -> ADP-D-ribose(2-) + hydron + nicotinamide  (cytosol)

59. 1-hydroxy-2-methyl-2-(E)-butenyl 4-diphosphate reductase (ipdp), EC 1.17.1.2
   (2E)-4-hydroxy-3-methylbut-2-enyl diphosphate(3-) + hydron + NADH(2-) -> H2O + isopentenyl diphosphate(3-) + NAD(1-)  (cytosol)
   Genes: AGOBELDC_03786

60. Pyridoxine 5'-phosphate synthase
   1-deoxy-D-xylulose 5-phosphate(2-) + NAD(1-) + 4-(phosphonatooxy)-L-threonine(2-) -> CO2 + 2 H2O + hydron + NADH(2-) + pyridoxine 5'-phosphate(2-) + phosphate  (cytosol)
   Genes: AGOBELDC_01774 and AGOBELDC_03813

61. diaminohydroxyphosphoribosylaminopryrimidine deaminase (25drapp), EC 3.5.4.26
   2,5-diamino-6-(1-D-ribosylamino)pyrimidin-4(3H)-one 5'-phosphate(2-) + H2O + hydron -> 5-amino-6-(5-phospho-D-ribosylamino)uracil(2-) + ammonium  (cytosol)
   Genes: AGOBELDC_04178

62. aspartate 1-decarboxylase, EC 4.1.1.11, 4.1.1.15
   L-aspartate(1-) + hydron -> beta-alanine + CO2  (cytosol)
   Genes: AGOBELDC_03896

63. pantothenate synthase, EC 6.3.2.1
   beta-alanine + ATP(4-) + (R)-pantoate -> adenosine 5'-monophosphate(2-) + hydron + (R)-pantothenate + diphosphate(3-)  (cytosol)
   Genes: AGOBELDC_03899

64. Biotin sulfoxide reductase, EC 1.-.-.-
   biotinate sulfoxide(1-) + hydron + NADPH(4-) -> biotinate + H2O + NADP(3-)  (cytosol)
   Genes: AGOBELDC_02782

65. NADP phosphatase, EC 3.1.3.-, 3.1.3.1, 3.1.3.2
   H2O + NADP(3-) -> NAD(1-) + phosphate  (cytosol)

66. Erythrose 4-phosphate dehydrogenase, EC 1.2.1.72
   D-erythrose 4-phosphate(2-) + H2O + NAD(1-) <-> 4-O-phosphonato-D-erythronate(3-) + 2 hydron + NADH(2-)  (cytosol)
   Genes: AGOBELDC_02118 or AGOBELDC_00882 or AGOBELDC_00585

67. Erythronate 4-phosphate (4per) dehydrogenase, EC 1.1.1.290
   4-O-phosphonato-D-erythronate(3-) + NAD(1-) <-> hydron + NADH(2-) + (R)-3-hydroxy-2-oxo-4-(phosphonatoooxy)butanoate  (cytosol)
   Genes: AGOBELDC_01572

68. Biotin sulfoxide reductase
   biotinate sulfoxide(1-) + hydron + NADH(2-) -> biotinate + H2O + NAD(1-)  (cytosol)
   Genes: AGOBELDC_02782

69. pyridoxine 5'-phosphate oxidase (anaerboic
   NAD(1-) + pyridoxine 5'-phosphate(2-) -> hydron + NADH(2-) + pyridoxal 5'-phosphate(2-)  (cytosol)

70. flavin reductase, EC 1.5.1.30, 1.5.1.41
   hydron + NADPH(4-) + riboflavin -> NADP(3-) + 1,5-dihydroriboflavin  (cytosol)
   Genes: AGOBELDC_03098 or (AGOBELDC_01935 and AGOBELDC_01934)

71. dihydrofolate reductase, EC 1.5.1.3
   dihydrofolate(2-) + hydron + NADPH(4-) <-> NADP(3-) + (6S)-5,6,7,8-tetrahydrofolate(2-)  (cytosol)
   Genes: AGOBELDC_00709 or AGOBELDC_03807

72. 2-dehydropantoate 2-reductase, EC 1.1.1.169
   2-dehydropantoate + hydron + NADPH(4-) -> NADP(3-) + (R)-pantoate  (cytosol)
   Genes: AGOBELDC_04189 or AGOBELDC_03010

73. flavin reductase (NAD), EC 1.5.1.36, 1.5.1.41
   hydron + NADH(2-) + riboflavin -> NAD(1-) + 1,5-dihydroriboflavin  (cytosol)
   Genes: AGOBELDC_03098

74. 7-cyano-7-deazaguanine reductase, EC 1.7.1.13
   3 hydron + 2 NADPH(4-) + 7-cyano-7-deazaguanine -> 2 NADP(3-) + 7-ammoniomethyl-7-deazaguanine  (cytosol)
   Genes: AGOBELDC_03464

75. 7-deaza-7-carboxyguanine synthase, EC 4.3.99.3
   5,6,7,8-tetrahydropterin-6-carboxylate + hydron -> 7-carboxylato-7-deazaguanine + ammonium  (cytosol)

76. 7-cyano-7-carbaguanine synthase, EC 6.3.4.20
   ATP(4-) + 7-carboxylato-7-deazaguanine + ammonium -> ADP(3-) + H2O + hydron + phosphate + 7-cyano-7-deazaguanine  (cytosol)
   Genes: AGOBELDC_04208

77. Dihydromonapterin reductase
   7,8-dihydromonapterin + hydron + NADPH(4-) -> NADP(3-) + tetrahydromonapterin  (cytosol)
   Genes: AGOBELDC_00709

78. 2-succinyl-5-enolpyruvyl-6-hydroxy-3-cyclohexene-1-carboxylate synthase, EC 2.2.1.9
   2-oxoglutarate(2-) + hydron + isochorismate(2-) -> (1R,2S,5S,6S)-2-(3-carboxylatopropanoyl)-5-[(1-carboxylatovinyl)oxy]-6-hydroxycyclohex-3-ene-1-carboxylate + CO2  (cytosol)
   Genes: AGOBELDC_01520

79. 2-succinyl-6-hydroxy-2,4-cyclohexadiene 1-carboxylate synthase, EC 4.2.99.20
   (1R,2S,5S,6S)-2-(3-carboxylatopropanoyl)-5-[(1-carboxylatovinyl)oxy]-6-hydroxycyclohex-3-ene-1-carboxylate -> (1R,6R)-2-(3-carboxylatopropanoyl)-6-hydroxycyclohexa-2,4-diene-1-carboxylate + pyruvate  (cytosol)
   Genes: AGOBELDC_01519

80. O-succinylbenzoate-CoA synthase, EC 4.2.1.113
   (1R,6R)-2-(3-carboxylatopropanoyl)-6-hydroxycyclohexa-2,4-diene-1-carboxylate -> H2O + 2-succinatobenzoate  (cytosol)
   Genes: AGOBELDC_01517

81. 2-Octaprenyl-3-methyl-6-methoxy-1,4-benzoquinol hydroxylase (NADPHl)
   5-methoxy-2-methyl-3-octaprenylhydroquinone + hydron + NADPH(4-) + dioxygen -> 3-demethylubiquinol-8 + H2O + NADP(3-)  (cytosol)
   Genes: AGOBELDC_04405

82. 2-Octaprenylphenol hydroxylase (NADPH)
   2-octaprenylphenol + hydron + NADPH(4-) + dioxygen -> 3-(all-trans-octaprenyl)benzene-1,2-diol + H2O + NADP(3-)  (cytosol)
   Genes: AGOBELDC_02099

83. alanine transaminase
   L-alanine + pyridoxal 5'-phosphate(2-) -> pyridoxamine 5'-phosphate(1-) + pyruvate  (cytosol)
   Genes: AGOBELDC_04615 or AGOBELDC_01761

84. pyridoxamine 5'-phosphate oxidase, EC 1.4.3.5
   H2O + dioxygen + pyridoxamine 5'-phosphate(1-) -> hydrogen peroxide + ammonium + pyridoxal 5'-phosphate(2-)  (cytosol)
   Genes: AGOBELDC_00743

85. D-alanine transaminase
   D-alanine + pyridoxal 5'-phosphate(2-) -> pyridoxamine 5'-phosphate(1-) + pyruvate  (cytosol)
   Genes: AGOBELDC_01761 or AGOBELDC_04615

86. hypothetical enyme, EC 3.1.3.74
   H2O + pyridoxamine 5'-phosphate(1-) -> phosphate + pyridoxaminium(1+)  (cytosol)

87. Pyridoxal 5-phosphate phosphatase, EC 3.1.3.74
   H2O + pyridoxal 5'-phosphate(2-) -> phosphate + pyridoxal  (cytosol)
   Genes: AGOBELDC_04210 or AGOBELDC_03063 or AGOBELDC_04512 or AGOBELDC_04415

88. O-Phospho-4-hydroxy-L-threonine:2-oxoglutarate aminotransferase, EC 2.6.1.52
   L-glutamate(1-) + (R)-3-hydroxy-2-oxo-4-(phosphonatoooxy)butanoate <-> 2-oxoglutarate(2-) + 4-(phosphonatooxy)-L-threonine(2-)  (cytosol)
   Genes: AGOBELDC_00011

89. pantothenate kinase, EC 2.7.1.33
   ATP(4-) + (R)-pantothenate -> (R)-4'-phosphonatopantothenate(3-) + ADP(3-) + hydron  (cytosol)
   Genes: AGOBELDC_03233

90. Pyridoxine 5-phosphate phosphatase, EC 3.1.3.74
   H2O + pyridoxine 5'-phosphate(2-) -> phosphate + pyridoxine  (cytosol)
   Genes: AGOBELDC_04512

91. pyridoxine kinase, EC 2.7.1.35
   ATP(4-) + pyridoxine -> ADP(3-) + hydron + pyridoxine 5'-phosphate(2-)  (cytosol)
   Genes: AGOBELDC_01652

92. pyridoxine 5'-phosphate oxidase, EC 1.4.3.5
   dioxygen + pyridoxine 5'-phosphate(2-) -> hydrogen peroxide + pyridoxal 5'-phosphate(2-)  (cytosol)
   Genes: AGOBELDC_00743

93. nicotinamidase, EC 3.5.1.19
   H2O + nicotinamide -> nicotinate + ammonium  (cytosol)
   Genes: AGOBELDC_00871

94. nicotinic acid mononucleotide pyrophosphorylase, EC 6.3.4.21
   ATP(4-) + H2O + nicotinate + 5-O-phosphonato-alpha-D-ribofuranosyl diphosphate(5-) -> ADP(3-) + nicotinate D-ribonucleotide(2-) + phosphate + diphosphate(3-)  (cytosol)
   Genes: AGOBELDC_00089

95. thiazole phosphate synthesis
   ATP(4-) + L-cysteine zwitterion + 1-deoxy-D-xylulose 5-phosphate(2-) + L-tyrosine -> p-hydroxybenzyl alcohol + 4-methyl-5-(2-phosphonatooxyethyl)thiazole(2-) + L-alanine + adenosine 5'-monophosphate(2-) + CO2 + H2O + hydron + diphosphate(3-)  (cytosol)
   Genes: AGOBELDC_02335

96. triphosphoribosyl-dephospho-CoA synthase, EC 2.4.2.52
   ATP(4-) + 3'-dephospho-CoA(2-) -> 2'-(5-triphosphoribosyl)-3'-dephospho-CoA(6-) + adenine  (cytosol)
   Genes: AGOBELDC_04359

97. thiamine-phosphate kinase, EC 2.7.4.16
   ATP(4-) + thiamine(1+) monophosphate(2-) -> ADP(3-) + thiamine(1+) diphosphate(3-)  (cytosol)
   Genes: AGOBELDC_04181

98. thiamin pyrophosphatase, EC 3.6.1, 3.6.1.-, 3.6.1.15
   H2O + thiamine(1+) diphosphate(3-) -> hydron + phosphate + thiamine(1+) monophosphate(2-)  (cytosol)
   Genes: AGOBELDC_00269

99. riboflavin synthase, EC 2.5.1.9
   2 6,7-dimethyl-8-(1-D-ribityl)lumazine -> 5-amino-6-(D-ribitylamino)uracil + riboflavin  (cytosol)
   Genes: AGOBELDC_00767

100. hydroxymethylpyrimidine kinase (ATP), EC 2.7.1.49
   4-amino-5-hydroxymethyl-2-methylpyrimidine + ATP(4-) -> 4-amino-2-methyl-5-phosphonatooxymethylpyrimidine(2-) + ADP(3-) + hydron  (cytosol)
   Genes: AGOBELDC_01357 or AGOBELDC_01652

101. phosphomethylpyrimidine kinase, EC 2.7.4.7
   4-amino-2-methyl-5-phosphonatooxymethylpyrimidine(2-) + ATP(4-) -> 4-amino-2-methyl-5-diphosphonatooxymethylpyrimidine(3-) + ADP(3-)  (cytosol)
   Genes: AGOBELDC_01357

102. 2-Methyl-4-amino-5-hydroxymethylpyrimidine diphosphatase
   4-amino-2-methyl-5-diphosphonatooxymethylpyrimidine(3-) + H2O -> 4-amino-2-methyl-5-phosphonatooxymethylpyrimidine(2-) + hydron + phosphate  (cytosol)
   Genes: AGOBELDC_04210 or AGOBELDC_00269

103. isochorismate synthase, EC 5.4.4.2
   chorismate(2-) <-> isochorismate(2-)  (cytosol)
   Genes: AGOBELDC_01521

104. isochorismatase, EC 3.3.2.1
   H2O + isochorismate(2-) -> 2,3-dihydroxy-2,3-dihydrobenzoate + pyruvate  (cytosol)
   Genes: AGOBELDC_04341

105. glutamate-1-semialdehyde aminotransferase, EC 5.4.3.8
   (S)-4-amino-5-oxopentanoic acid <-> 5-aminolevulinic acid  (cytosol)
   Genes: AGOBELDC_03924

106. porphobilinogen synthase, EC 4.2.1.24
   2 5-aminolevulinic acid -> 2 H2O + hydron + porphobilinogen(1-)  (cytosol)
   Genes: AGOBELDC_04138

107. hydroxymethylbilane synthase, EC 2.5.1.61, 4.3.1.8
   H2O + 4 porphobilinogen(1-) -> preuroporphyrinogen(8-) + 4 ammonium  (cytosol)
   Genes: AGOBELDC_03040

108. uroporphyrinogen-III synthase, EC 4.2.1.75
   preuroporphyrinogen(8-) -> H2O + uroporphyrinogen III(8-)  (cytosol)
   Genes: AGOBELDC_03039

109. uroporphyrinogen methyltransferase, EC 2.1.1.107
   2 (S)-S-adenosyl-L-methionine + uroporphyrinogen III(8-) -> 2 S-adenosyl-L-homocysteine zwitterion + precorrin-2(7-) + hydron  (cytosol)
   Genes: AGOBELDC_02593

110. 4-amino-4-deoxychorismate synthase, EC 2.6.1.85
   chorismate(2-) + L-glutamine -> 4-amino-4-deoxychorismate(1-) + L-glutamate(1-)  (cytosol)
   Genes: AGOBELDC_00909 and AGOBELDC_02585

111. 4-aminobenzoate synthase, EC 4.1.3.38
   4-amino-4-deoxychorismate(1-) -> 4-aminobenzoate + hydron + pyruvate  (cytosol)
   Genes: AGOBELDC_00231 or AGOBELDC_03304

112. dihydropteroate synthase, EC 2.5.1.15
   4-aminobenzoate + (2-amino-4-hydroxy-7,8-dihydropteridin-6-yl)methyl diphosphate(3-) -> 7,8-dihydropteroate + diphosphate(3-)  (cytosol)
   Genes: AGOBELDC_02403

113. dihydrofolate synthase, EC 6.3.2.12, 6.3.2.17
   ATP(4-) + 7,8-dihydropteroate + L-glutamate(1-) -> ADP(3-) + dihydrofolate(2-) + hydron + phosphate  (cytosol)
   Genes: AGOBELDC_01567

114. p-aminobenzoyl-glutamate hydrolase
   N-(4-aminobenzoyl)-L-glutamate + H2O <-> 4-aminobenzoate + L-glutamate(1-)  (cytosol)
   Genes: GAP

115. gamma-glutamylcysteine synthetase, EC 6.3.2.2
   ATP(4-) + L-cysteine zwitterion + L-glutamate(1-) -> ADP(3-) + L-gamma-glutamyl-L-cysteinate(1-) + hydron + phosphate  (cytosol)
   Genes: AGOBELDC_01861

116. glutathione synthetase, EC 6.3.2.3
   ATP(4-) + L-gamma-glutamyl-L-cysteinate(1-) + glycine -> ADP(3-) + glutathionate(1-) + hydron + phosphate  (cytosol)
   Genes: AGOBELDC_02142

117. nicotinamide-nucleotide amidase, EC 3.5.1.42
   H2O + NMN(-) -> ammonium + nicotinate D-ribonucleotide(2-)  (cytosol)
   Genes: AGOBELDC_01873

118. NAD synthase (nh3), EC 6.3.1.5, 6.3.5.1
   ATP(4-) + deamido-NAD(2-) + ammonium -> adenosine 5'-monophosphate(2-) + hydron + NAD(1-) + diphosphate(3-)  (cytosol)
   Genes: AGOBELDC_00843

119. 1-Deoxy-D-xylulose kinase, EC 2.7.1
   ATP(4-) + 1-deoxy-D-xylulose -> ADP(3-) + 1-deoxy-D-xylulose 5-phosphate(2-) + hydron  (cytosol)
   Genes: AGOBELDC_02795

120. 3-methyl-2-oxobutanoate hydroxymethyltransferase, EC 2.1.2.11
   3-methyl-2-oxobutanoate + H2O + (6R)-5,10-methylenetetrahydrofolate(2-) -> 2-dehydropantoate + (6S)-5,6,7,8-tetrahydrofolate(2-)  (cytosol)
   Genes: AGOBELDC_03900

121. thiamine kinase, EC 2.7.1.89
   ATP(4-) + thiamine(1+) -> ADP(3-) + hydron + thiamine(1+) monophosphate(2-)  (cytosol)
   Genes: AGOBELDC_00241

122. Chorismate pyruvate lyase, EC 4.1.3.40
   chorismate(2-) -> 4-hydroxybenzoate + pyruvate  (cytosol)
   Genes: AGOBELDC_03304 or AGOBELDC_00231

123. L-aspartate oxidase
   L-aspartate(1-) + ubiquinone-8 -> hydron + iminoaspartate + ubiquinol-8  (cytosol)
   Genes: AGOBELDC_01784

124. quinolinate synthase, EC 2.5.1.72
   glycerone phosphate(2-) + iminoaspartate -> 2 H2O + phosphate + quinolinate(2-)  (cytosol)
   Genes: AGOBELDC_04496

125. L-aspartate oxidase, EC 1.5.99
   L-aspartate(1-) + fumarate(2-) -> hydron + iminoaspartate + succinate(2-)  (cytosol)
   Genes: AGOBELDC_01784

126. L-aspartate oxidase
   L-aspartate(1-) + menaquinone-8 -> hydron + iminoaspartate + menaquinol-8  (cytosol)
   Genes: AGOBELDC_01784

127. L-aspartate oxidase, EC 1.4.3.16
   L-aspartate(1-) + dioxygen -> hydrogen peroxide + hydron + iminoaspartate  (cytosol)
   Genes: AGOBELDC_01784

128. 2,3-dihydroxybenzoylserine hydrolase
   N-(2,3-dihydroxybenzoyl)-L-serinate + H2O -> 2,3-dihydroxybenzoate + L-serine  (cytosol)

129. NMN nucleosidase, EC 3.2.2.14
   H2O + NMN(-) -> hydron + nicotinamide + D-ribofuranose 5-phosphate(2-)  (cytosol)

130. adenosylmethionine-8-amino-7-oxononanoate transaminase, EC 2.6.1.62
   (8S)-8-amino-7-oxononanoic acid zwitterion + (S)-S-adenosyl-L-methionine <-> S-adenosyl-4-methylthio-2-oxobutanoate + (7R,8S)-7,8-diammoniononanoate  (cytosol)
   Genes: AGOBELDC_04520

131. dethiobiotin synthase, EC 6.3.3.3
   ATP(4-) + CO2 + (7R,8S)-7,8-diammoniononanoate -> ADP(3-) + (4R,5S)-dethiobiotin(1-) + 3 hydron + phosphate  (cytosol)
   Genes: AGOBELDC_04524

132. glutathione hydralase (periplasmic), EC 3.4.19, 3.4.19.13
   glutathionate(1-) + H2O -> L-cysteinylglycine zwitterion + L-glutamate(1-)  (periplasm)
   Genes: AGOBELDC_02663

133. Malonyl-CoA methyltransferase
   (S)-S-adenosyl-L-methionine + malonyl-CoA(5-) -> S-adenosyl-L-homocysteine zwitterion + malonyl-CoA methyl ester(4-)  (cytosol)
   Genes: AGOBELDC_04523

134. tyrosine lyase, EC 4.1.99.19
   (S)-S-adenosyl-L-methionine + NADPH(4-) + L-tyrosine -> p-cresol + 5'-deoxyadenosine + dehydroglycinate + hydron + L-methionine + NADP(3-)  (cytosol)
   Genes: AGOBELDC_03248

135. carboxy-S-adenosyl-L-methionine synthase
   (S)-S-adenosyl-L-methionine + prephenate(2-) -> S-adenosyl-S-carboxymethyl-L-homocysteine dizwitterion + H2O + keto-phenylpyruvate  (cytosol)
   Genes: AGOBELDC_00969

136. 4-Hydroxy-L-threonine kinase, EC 2.7.1
   4-hydroxy-L-threonine + ATP(4-) -> ADP(3-) + hydron + 4-(phosphonatooxy)-L-threonine(2-)  (cytosol)
   Genes: AGOBELDC_03761

137. GTP cyclohydrolase II (25drapp), EC 3.5.4.25
   GTP(4-) + 3 H2O -> 2,5-diamino-6-(1-D-ribosylamino)pyrimidin-4(3H)-one 5'-phosphate(2-) + formate + 2 hydron + diphosphate(3-)  (cytosol)
   Genes: AGOBELDC_00500

138. GTP diphosphokinase, EC 2.7.6.5
   ATP(4-) + GTP(4-) -> adenosine 5'-monophosphate(2-) + guanosine 3'-diphosphate 5'-triphosphate(7-) + hydron  (cytosol)
   Genes: AGOBELDC_01960

139. guanosine 3'-diphosphate 5'-triphosphate 3'-diphosphatase, EC 3.1.7.2
   guanosine 3'-diphosphate 5'-triphosphate(7-) + H2O -> GTP(4-) + diphosphate(3-)  (cytosol)
   Genes: AGOBELDC_02879

140. GTP cyclohydrolase I, EC 3.5.4.16
   GTP(4-) + H2O -> 7,8-dihydroneopterin 3'-triphosphate(4-) + formate + hydron  (cytosol)
   Genes: AGOBELDC_01407

141. Dihydroneopterin triphosphate pyrophosphatase, EC 3.6.1.67
   7,8-dihydroneopterin 3'-triphosphate(4-) + H2O -> 7,8-dihydroneopterin 3'-phosphate(2-) + hydron + diphosphate(3-)  (cytosol)
   Genes: AGOBELDC_00964 or AGOBELDC_03861

142. dihydroneopterin triphosphate 2'-epimerase, EC 5.1.99.
   7,8-dihydroneopterin 3'-triphosphate(4-) <-> 7,8-dihydromonapterin 3-triphosphate(4-)  (cytosol)
   Genes: AGOBELDC_01556

143. 6-carboxy-5,6,7,8-tetrahydropterin synthase, EC 4.1.2.50
   7,8-dihydroneopterin 3'-triphosphate(4-) + H2O -> acetaldehyde + 5,6,7,8-tetrahydropterin-6-carboxylate + hydron + triphosphate(4-)  (cytosol)
   Genes: AGOBELDC_01936

144. guanosine-3',5'-bis(diphosphate) 3'-diphosphatase, EC 3.1.7.2
   H2O + guanosine 3',5'-bis(diphosphate)(6-) -> GDP(3-) + diphosphate(3-)  (cytosol)
   Genes: AGOBELDC_02879

145. GDP diphosphokinase, EC 2.7.6.5
   ATP(4-) + GDP(3-) -> adenosine 5'-monophosphate(2-) + hydron + guanosine 3',5'-bis(diphosphate)(6-)  (cytosol)
   Genes: AGOBELDC_01960 or AGOBELDC_02879

Subsystem: Cofactor and Prosthetic Group Biosynthesis